Organism: Burkholderia cepacia GG4
Category: Metabolite Pathway / Metabolic
Propagated by homology from SMP0000851

Summary
E. coli lipid A is synthesized on the cytoplasmic surface of the inner membrane. Starting with either the fructose 6-phosphate produced by glycolysis and pyruvate dehydrogenase or obtained from the interaction with D-fructose interacting with a mannose PTS permease. Fructose 6-phosphate interacts with L-glutamine through a D-fructose-6-phosphate aminotransferase resulting into a L-glutamic acid and a glucosamine 6-phosphate. The latter compound is isomerized through a phosphoglucosamine mutase resulting a glucosamine 1-phosphate. This compound is acetylated, interacting with acetyl-CoA through a bifunctional protein glmU resulting in a Coenzyme A, hydrogen ion and N-acetyl-glucosamine 1-phosphate. The latter interacts with UTP and hydrogen ion through the bifunctional protein glmU resulting in a pyrophosphate and a UDP-N-acetylglucosamine. UDP-N-acetylglucosamine iinteracts with (3R)-3-hydroxymyristoyl-[acp] through an UDP-N-acetylglucosamine acyltransferase resulting in a holo-[acp] and a UDP-3-O[(3R)-3-hydroxymyristoyl]-N-acetyl-alpha-D-glucosamine. The latter continues and reacts with water through UDP-3-O-acyl-N-acetylglucosamine deacetylase resulting in an acetic acid and UDP-3-O-(3-hydroxymyristoyl)-α-D-glucosamine. The latter compound interacts with (3R)-3-hydroxymyristoyl-[acp] through UDP-3-O-(R-3-hydroxymyristoyl)-glucosamine N-acyltransferase releasing a hydrogen ion, a holo-acp and UDP-2-N,3-O-bis[(3R)-3-hydroxytetradecanoyl]-α-D-glucosamine. The latter compound is hydrolase by interacting with water and a UDP-2,3-diacylglucosamine hydrolase resulting in UMP, hydrogen ion and 2,3-bis[(3R)-3-hydroxymyristoyl]-α-D-glucosaminyl 1-phosphate. The latter interacts with a UDP-2-N,3-O-bis[(3R)-3-hydroxytetradecanoyl]-α-D-glucosamine through a lipid A disaccharide synthase resulting in a release of UDP, hydrogen ion and a lipid A disaccharide. The lipid A disaccharide is phosphorylated by an ATP mediated tetraacyldisaccharide 4'-kinase resulting in the release of hydrogen ion and lipid IVA. A D-ribulose 5-phosphate is isomerized with D-arabinose 5-phosphate isomerase 2 resulting in a D-arabinose 5-phosphate. D-arabinose 5-phosphate interacts with water and phosphoenolpyruvic acid through a 3-deoxy-D-manno-octulosonate 8-phosphate synthase resulting in the release of phosphate and 3-deoxy-D-manno-octulosonate 8-phosphate. This compound interacts with water through a 3-deoxy-D-manno-octulosonate 8-phosphate phosphatase thus releasing a phosphate and a 3-deoxy-D-manno-octulosonate. The latter compound interacts with CTP through a 3-deoxy-D-manno-octulosonate cytidylyltransferase resulting in a pyrophosphate and CMP-3-deoxy-α-D-manno-octulosonate. CMP-3-deoxy-α-D-manno-octulosonate and lipid IVA interact with each other through a KDO transferase resulting in CMP, hydrogen ion and alpha-Kdo-(2-->6)-lipid IVA. The latter compound reacts with CMP-3-deoxy-α-D-manno-octulosonate through a KDO transferase resulting in a CMP, hydrogen ion, and a a-Kdo-(2->4)-a-Kdo-(2->6)-lipid IVA. The latter compound can either react with a palmitoleoyl-acp through a palmitoleoyl acyltransferase resulting in the release of a holo-acyl carriere protein and a Kdo2-palmitoleoyl-lipid IVa which in turn reacts with a myristoyl-acp through a myristoyl-acp dependent acyltransferase resulting in a release of a holo-acp and a Kdo2-lipid A, cold adapted, or it can interact with a dodecanoyl-[acp] lauroyl acyltransferase resulting in a holo-[acp] and a (KDO)2-(lauroyl)-lipid IVA. The latter compound reacts with a myristoyl-[acp] through a myristoyl-acyl carrier protein (ACP)-dependent acyltransferase resulting in a holo-[acp], (KDO)2-lipid A. The latter compound reacts with ADP-L-glycero-beta-D-manno-heptose through ADP-heptose:LPS heptosyltransferase I resulting hydrogen ion, ADP, heptosyl-KDO2-lipid A. The latter compound interacts with ADP-L-glycero-beta-D-manno-heptose through ADP-heptose:LPS heptosyltransferase II resulting in ADP, hydrogen ion and (heptosyl)2-Kdo2-lipid A. The latter compound UDP-glucose interacts with (heptosyl)2-Kdo2-lipid A resulting in UDP, hydrogen ion and glucosyl-(heptosyl)2-Kdo2-lipid A. Glucosyl-(heptosyl)2-Kdo2-lipid A (Escherichia coli) is phosphorylated through an ATP-mediated lipopolysaccharide core heptose (I) kinase resulting in ADP, hydrogen ion and glucosyl-(heptosyl)2-Kdo2-lipid A-phosphate. The latter compound interacts with ADP-L-glycero-beta-D-manno-heptose through a lipopolysaccharide core heptosyl transferase III resulting in ADP, hydrogen ion, and glucosyl-(heptosyl)3-Kdo2-lipid A-phosphate. The latter compound is phosphorylated through an ATP-driven lipopolysaccharide core heptose (II) kinase resulting in ADP, hydrogen ion and glucosyl-(heptosyl)3-Kdo2-lipid A-bisphosphate. The latter compound interacts with UDP-alpha-D-galactose through a UDP-D-galactose:(glucosyl)lipopolysaccharide-1,6-D-galactosyltransferase resulting in a UDP, a hydrogen ion and a galactosyl-glucosyl-(heptosyl)3-Kdo2-lipid A-bisphosphate. The latter compound interacts with UDP-glucose through a (glucosyl)LPS α-1,3-glucosyltransferase resulting in a hydrogen ion, a UDP and galactosyl-(glucosyl)2-(heptosyl)3-Kdo2-lipid A-bisphosphate. This compound then interacts with UDP-glucose through a UDP-glucose:(glucosyl)LPS α-1,2-glucosyltransferase resulting in UDP, a hydrogen ion and galactosyl-(glucosyl)3-(heptosyl)3-Kdo2-lipid A-bisphosphate. This compound then interacts with ADP-L-glycero-beta-D-manno-heptose through a lipopolysaccharide core biosynthesis; heptosyl transferase IV; probably hexose transferase resulting in a Lipid A-core. A lipid A-core is then exported into the periplasmic space by a lipopolysaccharide ABC transporter. The lipid A-core is then flipped to the outer surface of the inner membrane by the ATP-binding cassette (ABC) transporter, MsbA. An additional integral membrane protein, YhjD, has recently been implicated in LPS export across the IM. The smallest LPS derivative that supports viability in E. coli is lipid IVA. However, it requires mutations in either MsbA or YhjD, to suppress the normally lethal consequence of an incomplete lipid A . Recent studies with deletion mutants implicate the periplasmic protein LptA, the cytosolic protein LptB, and the IM proteins LptC, LptF, and LptG in the subsequent transport of nascent LPS to the outer membrane (OM), where the LptD/LptE complex flips LPS to the outer surface.

Pathway: Lipopolysaccharide Biosynthesis (SMP0406233)